A KEGG organism pathway
Organism: Klebsiella pneumoniae subsp. pneumoniae NTUH-K2044 (serotype K1) (Prokaryotes > Bacteria > Enterobacteria > Klebsiella)
Derived from the reference map by orthology, which does not show that the pathway is active here.

## Reaction sequence 1 (genes listed for only part of it)
1. GTP => Formamidopyrimidine nucleoside triphosphate. GTP + H2O <=> Formamidopyrimidine nucleoside triphosphate (R00428, EC 3.5.4.16). Catalysed by GTP cyclohydrolase IA: folE (KP1_3818); GTP cyclohydrolase IB: KP1_p091.
2. Formamidopyrimidine nucleoside triphosphate => 2,5-Diaminopyrimidine nucleoside triphosphate. Formamidopyrimidine nucleoside triphosphate + H2O <=> 2,5-Diaminopyrimidine nucleoside triphosphate + Formate (R05046, EC 3.5.4.16). Catalysed by GTP cyclohydrolase IA: folE; GTP cyclohydrolase IB: KP1_p091.
3. 2,5-Diaminopyrimidine nucleoside triphosphate <=> 2,5-Diamino-6-(5'-triphosphoryl-3',4'-trihydroxy-2'-oxopentyl)-amino-4-oxopyrimidine (R05048, EC 3.5.4.16). Catalysed by GTP cyclohydrolase IA: folE; GTP cyclohydrolase IB: KP1_p091.
4. 2,5-Diamino-6-(5'-triphosphoryl-3',4'-trihydroxy-2'-oxopentyl)-amino-4-oxopyrimidine => 7,8-Dihydroneopterin 3'-triphosphate. 7,8-Dihydroneopterin 3'-triphosphate + H2O <=> 2,5-Diamino-6-(5'-triphosphoryl-3',4'-trihydroxy-2'-oxopentyl)-amino-4-oxopyrimidine (R04639, EC 3.5.4.16). Catalysed by GTP cyclohydrolase IA: folE; GTP cyclohydrolase IB: KP1_p091.
5. 7,8-Dihydroneopterin 3'-triphosphate => Dihydroneopterin phosphate. 7,8-Dihydroneopterin 3'-triphosphate + H2O <=> Dihydroneopterin phosphate + Diphosphate (R04638, EC 3.6.1.67). Catalysed by dihydroneopterin triphosphate diphosphatase: ntpA (KP1_3509).
6. Dihydroneopterin phosphate => 7,8-Dihydroneopterin. Reaction R04621. No gene is listed for this step.
* Alternative to steps 5-6: 7,8-Dihydroneopterin 3'-triphosphate => 7,8-Dihydroneopterin. 7,8-Dihydroneopterin 3'-triphosphate + 3 H2O <=> 7,8-Dihydroneopterin + 3 Orthophosphate (R04620, EC 3.1.3.1). Catalysed by alkaline phosphatase: phoA (KP1_1186).
7. 7,8-Dihydroneopterin => 6-(Hydroxymethyl)-7,8-dihydropterin. 7,8-Dihydroneopterin <=> Glycolaldehyde + 6-(Hydroxymethyl)-7,8-dihydropterin (R03504, EC 4.1.2.25). Catalysed by 7,8-dihydroneopterin aldolase/epimerase/oxygenase: ygiG (KP1_4749).
8. 6-(Hydroxymethyl)-7,8-dihydropterin => 6-Hydroxymethyl-7,8-dihydropterin diphosphate. ATP + 6-(Hydroxymethyl)-7,8-dihydropterin <=> AMP + 6-Hydroxymethyl-7,8-dihydropterin diphosphate (R03503, EC 2.7.6.3). Catalysed by 2-amino-4-hydroxy-6-hydroxymethyldihydropteridine diphosphokinase: folK (KP1_0969).
9. From the product of step 7: 6-(Hydroxymethyl)-7,8-dihydropterin => Dihydropteroate. 6-(Hydroxymethyl)-7,8-dihydropterin + 4-Aminobenzoate <=> Dihydropteroate + H2O (R03066, EC 2.5.1.15). Catalysed by dihydropteroate synthase: folP (KP1_4896).
10. From the product of step 8: 6-Hydroxymethyl-7,8-dihydropterin diphosphate => Dihydropteroate. 6-Hydroxymethyl-7,8-dihydropterin diphosphate + 4-Aminobenzoate <=> Diphosphate + Dihydropteroate (R03067, EC 2.5.1.15). Catalysed by dihydropteroate synthase: folP.
11. Dihydropteroate => Dihydrofolate. ATP + Dihydropteroate + L-Glutamate <=> ADP + Orthophosphate + Dihydrofolate (R02237, EC 6.3.2.12, 6.3.2.17). Catalysed by dihydrofolate synthase / folylpolyglutamate synthase: folC (KP1_3953).
12. Dihydrofolate <=> Tetrahydrofolate. Tetrahydrofolate + NAD+ <=> Dihydrofolate + NADH + H+ (R00936, EC 1.5.1.3). Catalysed by dihydrofolate reductase: folA (KP1_0858); dihydromonapterin reductase / dihydrofolate reductase: ydgB (KP1_2533). Alternatively: Tetrahydrofolate + NADP+ <=> Dihydrofolate + NADPH + H+ (R00939, EC 1.5.1.3). Catalysed by dihydrofolate reductase: folA; dihydromonapterin reductase / dihydrofolate reductase: ydgB.

## Reaction sequence 2
1. GTP => Formamidopyrimidine nucleoside triphosphate. Reaction R00428 (folE, KP1_p091), as in step 1 of reaction sequence 1.
2. Formamidopyrimidine nucleoside triphosphate => 2,5-Diaminopyrimidine nucleoside triphosphate. Reaction R05046 (folE, KP1_p091), as in step 2 of reaction sequence 1.
3. 2,5-Diaminopyrimidine nucleoside triphosphate => 2,5-Diamino-6-(5'-triphosphoryl-3',4'-trihydroxy-2'-oxopentyl)-amino-4-oxopyrimidine. Reaction R05048 (folE, KP1_p091), as in step 3 of reaction sequence 1.
4. 2,5-Diamino-6-(5'-triphosphoryl-3',4'-trihydroxy-2'-oxopentyl)-amino-4-oxopyrimidine => 7,8-Dihydroneopterin 3'-triphosphate. Reaction R04639 (folE, KP1_p091), as in step 4 of reaction sequence 1.
5. 7,8-Dihydroneopterin 3'-triphosphate => 6-Carboxy-5,6,7,8-tetrahydropterin. 7,8-Dihydroneopterin 3'-triphosphate + H2O <=> 6-Carboxy-5,6,7,8-tetrahydropterin + Acetaldehyde + Triphosphate (R09959, EC 4.1.2.50). Catalysed by 6-pyruvoyltetrahydropterin/6-carboxytetrahydropterin synthase: ygcM (KP1_4390).
6. 6-Carboxy-5,6,7,8-tetrahydropterin => 7-Carboxy-7-carbaguanine. 6-Carboxy-5,6,7,8-tetrahydropterin <=> 7-Carboxy-7-carbaguanine + Ammonia (R10002, EC 4.3.99.3). Catalysed by 7-carboxy-7-deazaguanine synthase: ygcF (KP1_4391).
7. 7-Carboxy-7-carbaguanine => 7-Cyano-7-carbaguanine. 2 ATP + Ammonia + 7-Carboxy-7-carbaguanine <=> 2 AMP + 2 Diphosphate + 7-Cyano-7-carbaguanine (R09978, EC 6.3.4.20). Catalysed by 7-cyano-7-deazaguanine synthase: ybaX (KP1_1277).
8. 7-Cyano-7-carbaguanine => 7-Aminomethyl-7-carbaguanine. 7-Aminomethyl-7-carbaguanine + 2 NADP+ <=> 7-Cyano-7-carbaguanine + 2 NADPH + 2 H+ (R07605, EC 1.7.1.13). Catalysed by 7-cyano-7-deazaguanine reductase: KP1_4409.

## Reaction sequence 3
1. GTP => (8S)-3',8-Cyclo-7,8-dihydroguanosine 5'-triphosphate. GTP + S-Adenosyl-L-methionine + Reduced acceptor <=> (8S)-3',8-Cyclo-7,8-dihydroguanosine 5'-triphosphate + 5'-Deoxyadenosine + L-Methionine + Acceptor (R09394, EC 4.1.99.22). Catalysed by GTP 3',8-cyclase: moaA (KP1_1764).
2. (8S)-3',8-Cyclo-7,8-dihydroguanosine 5'-triphosphate => Precursor Z. (8S)-3',8-Cyclo-7,8-dihydroguanosine 5'-triphosphate + H2O <=> Precursor Z + Diphosphate (R11372, EC 4.6.1.17). Catalysed by cyclic pyranopterin monophosphate synthase: moaC (KP1_1766).
3. Precursor Z => Molybdopterin. Precursor Z + 2 Thiocarboxy-[sulfur-carrier protein] <=> Molybdopterin + 2 Sulfur-carrier protein (R09395, EC 2.8.1.12). Catalysed by molybdopterin synthase catalytic subunit: moaE (KP1_1768).
4. Molybdopterin => Adenylated molybdopterin. ATP + Molybdopterin <=> Diphosphate + Adenylated molybdopterin (R09726, EC 2.7.7.75). Catalysed by molybdopterin adenylyltransferase: moaB (KP1_1765); molybdopterin adenylyltransferase: mogA (KP1_0829).
5. Adenylated molybdopterin => Molybdoenzyme molybdenum cofactor. Adenylated molybdopterin + Molybdate <=> Molybdoenzyme molybdenum cofactor + AMP + H2O (R09735, EC 2.10.1.1). Catalysed by molybdopterin molybdotransferase: moeA (KP1_1819).

## Further reactions
* GTP => 2,5-Diamino-6-(5-phospho-D-ribosylamino)pyrimidin-4(3H)-one. GTP + 4 H2O <=> Formate + 2,5-Diamino-6-(5-phospho-D-ribosylamino)pyrimidin-4(3H)-one + 2 Orthophosphate (R00425, EC 3.5.4.25). Catalysed by GTP cyclohydrolase II: ribA (KP1_2316).
* 7,8-Dihydroneopterin 3'-triphosphate => 6-Pyruvoyltetrahydropterin. 7,8-Dihydroneopterin 3'-triphosphate <=> 6-Pyruvoyltetrahydropterin + Triphosphate (R04286, EC 4.2.3.12). Catalysed by 6-pyruvoyltetrahydropterin/6-carboxytetrahydropterin synthase: ygcM.
* 7,8-Dihydroneopterin 3'-triphosphate <=> 7,8-Dihydromonapterin 3'-triphosphate (R11082, EC 5.1.99.7). Catalysed by D-erythro-7,8-dihydroneopterin triphosphate epimerase: folX (KP1_3939).
* 7,8-Dihydroneopterin => 7,8-Dihydroxanthopterin. 7,8-Dihydroneopterin + Oxygen <=> 7,8-Dihydroxanthopterin + Formate + Glycolaldehyde (R11037, EC 1.13.11.81). Catalysed by 7,8-dihydroneopterin aldolase/epimerase/oxygenase: ygiG.
* 7,8-Dihydroneopterin <=> 7,8-Dihydromonapterin (R11073, EC 5.1.99.8). Catalysed by 7,8-dihydroneopterin aldolase/epimerase/oxygenase: ygiG.
* 7,8-Dihydromonapterin => 5,6,7,8-Tetrahydromonapterin. 5,6,7,8-Tetrahydromonapterin + NADP+ <=> 7,8-Dihydromonapterin + NADPH + H+ (R11019, EC 1.5.1.50). Catalysed by dihydromonapterin reductase / dihydrofolate reductase: ydgB.
* Dihydrofolate <=> Folate. Dihydrofolate + NAD+ <=> Folate + NADH + H+ (R02235, EC 1.5.1.3). Catalysed by dihydrofolate reductase: folA.
* Folate => Tetrahydrofolate. Tetrahydrofolate + 2 NAD+ <=> Folate + 2 NADH + 2 H+ (R00937, EC 1.5.1.3). Catalysed by dihydrofolate reductase: folA.
* Tetrahydrofolate <=> THF-L-glutamate. ATP + Tetrahydrofolate + L-Glutamate <=> ADP + Orthophosphate + THF-L-glutamate (R00942, EC 6.3.2.17). Catalysed by dihydrofolate synthase / folylpolyglutamate synthase: folC.
* Folate => Tetrahydrofolate. Tetrahydrofolate + 2 NADP+ <=> Folate + 2 NADPH + 2 H+ (R00940, EC 1.5.1.3). Catalysed by dihydrofolate reductase: folA.
* Dihydrofolate <=> Folate. Dihydrofolate + NADP+ <=> Folate + NADPH + H+ (R02236, EC 1.5.1.3). Catalysed by dihydrofolate reductase: folA.
* 7,8-Dihydrobiopterin => Tetrahydrobiopterin. Tetrahydrobiopterin + NADP+ <=> 7,8-Dihydrobiopterin + NADPH + H+ (R11765, EC 1.5.1.3). Catalysed by dihydrofolate reductase: folA.
* Molybdoenzyme molybdenum cofactor => Guanylyl molybdenum cofactor. Molybdoenzyme molybdenum cofactor + GTP <=> Guanylyl molybdenum cofactor + Diphosphate (R11581, EC 2.7.7.77). Catalysed by molybdenum cofactor guanylyltransferase: mobA (KP1_0017).
* Chorismate => 4-Amino-4-deoxychorismate. Chorismate + L-Glutamine <=> 4-Amino-4-deoxychorismate + L-Glutamate (R01716, EC 2.6.1.85). Catalysed by para-aminobenzoate synthetase component II: pabA (KP1_5074); para-aminobenzoate synthetase component I: pabB (KP1_3453).
* 4-Amino-4-deoxychorismate => 4-Aminobenzoate. 4-Amino-4-deoxychorismate <=> 4-Aminobenzoate + Pyruvate (R05553, EC 4.1.3.38). Catalysed by 4-amino-4-deoxychorismate lyase: pabC (KP1_2085).
* THF-polyglutamate <=> THF-polyglutamate. ATP + THF-polyglutamate(n) + L-Glutamate <=> ADP + Orthophosphate + THF-polyglutamate(n+1) (R04241, EC 6.3.2.17). Catalysed by dihydrofolate synthase / folylpolyglutamate synthase: folC.

This pathway is Folate biosynthesis - Klebsiella pneumoniae subsp. pneumoniae NTUH-K2044 (serotype K1).
KEGG pathway kpu00790
Class: Metabolism > Metabolism of cofactors and vitamins

## Modules complete in this genome
* Tetrahydrofolate biosynthesis, GTP => THF (M00126)
* Molybdenum cofactor biosynthesis, GTP => molybdenum cofactor (M00880)
* PreQ1 biosynthesis, GTP => 7-Aminomethyl-7-deazaguanine (M00988)
